Valine, leucine, and isoleucine metabolism in an organism or community that the file does not name
Subsystem of iHN637_CO2 (FrekMown/chemocobra), a genome-scale metabolic model of an organism or community that the file does not name. It holds 15 reactions and 16 genes.
The model file names no subsystems; reactions are grouped by the subsystem or pathway that their identifiers have in BiGG, VMH, KEGG or MetaCyc, so a group may be only a fragment of its pathway.

- H+ + 2 Pyruvate -> (S)-2-Acetolactate + CO2 in the cytosol. Acetolactate synthase (EC 2.2.1.6), encoded by (CLJU_RS19160 and (CLJU_RS10025 and CLJU_RS10025)) or (CLJU_RS10020 or CLJU_RS11515).
- (R)-2,3-Dihydroxy-3-methylbutanoate + NADP+ <-> (S)-2-Acetolactate + H+ + NADPH in the cytosol. Ketol-acid reductoisomerase (2,3-dihydroxy-3-methylbutanoate) (EC 1.1.1.383, 1.1.1.86), encoded by CLJU_RS10010 or CLJU_RS10005 or CLJU_RS07505.
- (R)-2,3-Dihydroxy-3-methylbutanoate -> 3-Methyl-2-oxobutanoate + H2O in the cytosol. Dihydroxy-acid dehydratase (2,3-dihydroxy-3-methylbutanoate) (EC 4.2.1.9), encoded by CLJU_RS10015.
- 3-Methyl-2-oxobutanoate + Acetyl-CoA + H2O -> 3-Carboxy-3-hydroxy-4-methylpentanoate + CoA + H+ in the cytosol. 2-isopropylmalate synthase (EC 2.3.3.13), encoded by CLJU_RS04460.
- 2-Isopropylmaleate + H2O <-> 3-Carboxy-3-hydroxy-4-methylpentanoate in the cytosol. 2-isopropylmalate hydratase (EC 4.2.1.33), encoded by CLJU_RS04465 and leuD [CLJU_RS04470].
- 2-Oxoglutarate + L-Valine <-> 3-Methyl-2-oxobutanoate + L-Glutamate in the cytosol. Valine transaminase (EC 2.6.1.42, 2.6.1.6), encoded by CLJU_RS04310 or CLJU_RS04620.
- 2-Oxoglutarate + L-Isoleucine <-> (S)-3-Methyl-2-oxopentanoate + L-Glutamate in the cytosol. Isoleucine transaminase (EC 2.6.1.42), encoded by CLJU_RS04310 or CLJU_RS04620.
- 2-Oxoglutarate + L-Leucine <-> 4-Methyl-2-oxopentanoate + L-Glutamate in the cytosol. Leucine transaminase (EC 2.6.1.42, 2.6.1.6, 2.6.1.67), encoded by CLJU_RS04310 or CLJU_RS04620.
- 3-Carboxy-2-hydroxy-4-methylpentanoate + NAD+ -> 3-Carboxy-4-methyl-2-oxopentanoate + H+ + NADH in the cytosol. 3-isopropylmalate dehydrogenase (EC 1.1.1.85), encoded by CLJU_RS19450 or CLJU_RS04475.
- 3-Carboxy-4-methyl-2-oxopentanoate + H+ -> 4-Methyl-2-oxopentanoate + CO2 in the cytosol. 2-Oxo-4-methyl-3-carboxypentanoate decarboxylation (EC 1.1.1.85), no gene assigned.
- 3-Carboxy-2-hydroxy-4-methylpentanoate <-> 2-Isopropylmaleate + H2O in the cytosol. 3-isopropylmalate dehydratase (EC 4.2.1.33), encoded by CLJU_RS04465 and leuD [CLJU_RS04470].
- L-Threonine -> 2-Oxobutanoate + Ammonium in the cytosol. L-threonine deaminase (EC 4.3.1.19), encoded by CLJU_RS07395.
- 2-Oxobutanoate + H+ + Pyruvate -> (S)-2-Aceto-2-hydroxybutanoate + CO2 in the cytosol. 2-aceto-2-hydroxybutanoate synthase (EC 2.2.1.6), encoded by (CLJU_RS10025 and (CLJU_RS10020 or CLJU_RS11515)) or (CLJU_RS19160 and CLJU_RS10025).
- (S)-2-Aceto-2-hydroxybutanoate + H+ + NADPH <-> (R)-2,3-Dihydroxy-3-methylpentanoate + NADP+ in the cytosol. Ketol-acid reductoisomerase (2-Acetolactate) (EC 1.1.1.86), encoded by CLJU_RS10010 or CLJU_RS10005 or CLJU_RS07505.
- (R)-2,3-Dihydroxy-3-methylpentanoate -> (S)-3-Methyl-2-oxopentanoate + H2O in the cytosol. Dihydroxy-acid dehydratase (2,3-dihydroxy-3-methylpentanoate) (EC 4.2.1.9), encoded by CLJU_RS10015.

Genes: CLJU_RS10025, CLJU_RS10020, CLJU_RS11515, CLJU_RS19160, CLJU_RS10015, CLJU_RS04310, CLJU_RS04620, CLJU_RS19450, CLJU_RS04475, CLJU_RS04465, leuD, CLJU_RS04460, CLJU_RS10010, CLJU_RS10005, CLJU_RS07505, CLJU_RS07395